90245.4 (emmamglass/PATHGENN): Lipopolysaccharide biosynthesis
Organism: Oligella urethralis
20 reactions and 21 genes.
The model file names no subsystems; reactions are grouped by the subsystem or pathway that their identifiers have in BiGG, VMH, KEGG or MetaCyc, so a group may be only a fragment of its pathway.
Identifiers like our:CEQ07_06550 are KEGG genes, often of other species, which seem to stand in for this genome's matching genes.

1. 2-Dehydro-3-deoxy-D-octonate-8-phosphate, EC 2.5.1.55, 4.1.2.16
   D-Arabinose5-phosphate + H2O + Phosphoenolpyruvate => Phosphate + 3-Deoxy-D-manno-octulosonate8-phosphate  (cytosol)
   Genes: our:CEQ07_06550

2. 3-Deoxy-Manno-Octulosonate-8-Phosphatase, EC 3.1.3.45
   3-Deoxy-D-manno-octulosonate8-phosphate + H2O => Phosphate + KDO  (cytosol)
   Genes: our:CEQ07_09840

3. CTP:3-deoxy-D-manno-octulosonate cytidylyltransferase, EC 2.7.7.38
   KDO + CTP => CMP-KDO + PPi + H+  (cytosol)
   Genes: our:CEQ07_08145 or lyj:FKV23_08795

4. Cmp-3-Deoxy-D-Manno-Oct-2-Ulosonate:(Kdo)-Lipid Iva 3-Deoxy-D-Manno-Oct-2-Ulosonate Transferase, EC 2.4.99.13
   CMP-KDO + KDO-lipid IV(A) <=> kdo2-lipid iva + CMP + H+  (cytosol)
   Genes: hhl:Halha_2401 or our:CEQ07_10190

5. LAUROYLACYLTRAN-RXN, EC 2.3.1.-, 2.3.1.241
   kdo2-lipid iva + Dodecanoyl-ACP <=> Lauroyl-KDO2-lipid IV(A) + ACP  (cytosol)
   Genes: our:CEQ07_01815

6. (3R)-3-Hydroxymyristoyl-[Acyl-Carrier Protein]:Udp-3-O-[(3R)-3-Hydroxymyristoyl]-Alpha-D-Glucosamine N-Acetyltransferase, EC 2.3.1.191
   UDP-2,3-bis(3-hydroxytetradecanoyl)glucosamine + ACP <=> UDP-3-O-(beta-hydroxymyristoyl)-D-glucosamine + HMA  (cytosol)
   Genes: our:CEQ07_05900

7. LpxC deacetylase, EC 3.5.1.108
   UDP-3-O-(beta-hydroxymyristoyl)-N-acetylglucosamine + H2O <=> UDP-3-O-(beta-hydroxymyristoyl)-D-glucosamine + Acetate  (cytosol)
   Genes: our:CEQ07_02295 or bhp:BHAMNSH16_10135

8. (R)-3-Hydroxytetradecanoly-[Acyl-Carrier-Protein]:Udp-N-Acetyl-Glucosamine 3-O-(3-Hydroxytetradecanoyl)Transferase, EC 2.3.1.129
   UDP-N-acetylglucosamine + H+ + HMA <=> UDP-3-O-(beta-hydroxymyristoyl)-N-acetylglucosamine + ACP  (cytosol)
   Genes: our:CEQ07_05890

9. Cmp-3-Deoxy-D-Manno-Oct-2-Ulosonate:Lipid Iva 3-Deoxy-D-Manno-Oct-2-Ulosonate Transferase, EC 2.4.99.12
   CMP-KDO + Lipid IV(A) <=> KDO-lipid IV(A) + CMP + H+  (cytosol)
   Genes: hhl:Halha_2401 or our:CEQ07_10190

10. Atp:(Kdo)-Lipid Iva 3-Deoxy-Alpha-D-Manno-Oct-2-Ulopyranose 4-Phosphotransferase, EC 2.7.1.166
   KDO-lipid IV(A) + ATP <=> 4-O-Phospho-alpha-Kdo-(2->6)-lipid IVA + ADP + H+  (cytosol)
   Genes: our:CEQ07_07400

11. D-Glycero-Alpha-D-Manno-Heptose 1,7-Bisphosphate 7-Phosphohydrolase, EC 3.1.3.83
   (5R)-5-[(1R)-1-hydroxy-2-(phosphonatooxy)ethyl]-1-O-phosphonato-alpha-D-lyxopyranose + H2O <=> 1-O-phosphonato-D-glycero-alpha-D-manno-heptopyranose + Phosphate  (cytosol)
   Genes: our:CEQ07_03070

12. sedoheptulose 7-phosphate isomerase, EC 5.3.1.28
   Sedoheptulose7-phosphate <=> D-Glycero-D-manno-heptose7-phosphate  (cytosol)
   Genes: our:CEQ07_10010

13. D-glycero-D-manno-heptose 7-phosphate kinase, EC 2.7.1.167
   D-Glycero-D-manno-heptose7-phosphate + ATP <=> D-Glycero-D-manno-heptose1-7-bisphosphate + ADP + H+  (cytosol)
   Genes: our:CEQ07_07150

14. D-Glycero-Beta-D-Manno-Heptose 1,7-Bisphosphate 7-Phosphohydrolase, EC 3.1.3.82
   H2O + D-Glycero-D-manno-heptose1-7-bisphosphate <=> Phosphate + D-Glycero-D-manno-heptose1-phosphate  (cytosol)
   Genes: our:CEQ07_03070

15. D-glycero-D-manno-hepose 1-phosphate adenyltransferase, EC 2.7.7.70
   D-Glycero-D-manno-heptose1-phosphate + ATP => PPi + ADP-D-glycero-D-manno-heptose  (cytosol)
   Genes: our:CEQ07_09790

16. ADP-D-glycero-D-manno-heptose 6-epimerase, EC 5.1.3.20
   ADP-D-glycero-D-manno-heptose <=> ADP-L-glycero-D-manno-heptose  (cytosol)
   Genes: our:CEQ07_07145

17. D-glycero-alpha-D-manno-heptose 7-phosphate aldose-ketose-isomerase, EC 5.3.1.28
   Sedoheptulose7-phosphate <=> (5R)-5-[(1R)-1-hydroxy-2-(phosphonatooxy)ethyl]-alpha-D-lyxopyranose  (cytosol)
   Genes: our:CEQ07_10010

18. Udp-2,3-Diacylglucosamine Pyrophosphatase, EC 3.6.1.54
   H2O + UDP-2,3-bis(3-hydroxytetradecanoyl)glucosamine => 2 H+ + UMP + Lipid X  (cytosol)
   Genes: our:CEQ07_07760

19. Udp-2,3-Bis(3-Hydroxytetradecanoyl)Glucosamine:2,3-Bis-(3-Hydroxytetradecanoyl)-Alpha-D-Glucosaminyl-1-Phosphate 2,3-Bis(3-Hydroxytetradecanoyl)-Glucosaminyltransferase, EC 2.4.1.182
   UDP-2,3-bis(3-hydroxytetradecanoyl)glucosamine + Lipid X <=> Lipid A disaccharide + UDP  (cytosol)
   Genes: our:CEQ07_05885

20. Lipid-A 4'-Kinase, EC 2.7.1.130
   Lipid A disaccharide + ATP <=> Lipid IV(A) + ADP + H+  (cytosol)
   Genes: our:CEQ07_08135 or nst:Nstercoris_02039